Fatty acid elongation in Comamonas testosteroni (strain CNB-2)
Subsystem of Path2Models BMID000000141217, a genome-scale metabolic model of Comamonas testosteroni (strain CNB-2). It holds 25 reactions and 34 genes.
The model assigns no subsystems; reactions are grouped by the KEGG pathway of their KEGG reaction, so a group may be only a fragment of its pathway. Arrows are two-way because the pipeline did not curate directions.

1. butanoyl-CoA:acetyl-CoA C-butanoyltransferase, EC 2.3.1.155, 2.3.1.16, 2.3.1.9
   CoA + 3-oxohexanoyl-CoA <=> acetyl-CoA(4-) + butanoyl-CoA  (intracellular)
   Genes: CtCNB1_0030 or CtCNB1_0487 or CtCNB1_1283 or CtCNB1_1291 or CtCNB1_1296 or CtCNB1_2056 or CtCNB1_2351 or CtCNB1_2953 or CtCNB1_3762 or CtCNB1_2926 or CtCNB1_4203

2. Hexanoyl-CoA:acetyl-CoA C-acyltransferase, EC 2.3.1.155, 2.3.1.16, 2.3.1.9
   CoA + 3-oxooctanoyl-CoA <=> acetyl-CoA(4-) + hexanoyl-CoA  (intracellular)
   Genes: CtCNB1_2926 or CtCNB1_4203

3. Octanoyl-CoA:acetyl-CoA C-acyltransferase, EC 2.3.1.155, 2.3.1.16, 2.3.1.9
   CoA + 3-oxodecanoyl-CoA <=> acetyl-CoA(4-) + octanoyl-CoA(4-)  (intracellular)
   Genes: CtCNB1_2926 or CtCNB1_4203

4. Decanoyl-CoA:acetyl-CoA C-acyltransferase, EC 2.3.1.155, 2.3.1.16, 2.3.1.9
   CoA + 3-oxolauroyl-CoA <=> acetyl-CoA(4-) + decanoyl-CoA  (intracellular)
   Genes: CtCNB1_2926 or CtCNB1_4203

5. Lauroyl-CoA:acetyl-CoA C-acyltransferase, EC 2.3.1.155, 2.3.1.16, 2.3.1.9
   CoA + 3-oxotetradecanoyl-CoA <=> acetyl-CoA(4-) + lauroyl-CoA(4-)  (intracellular)
   Genes: CtCNB1_2926 or CtCNB1_4203

6. myristoyl-CoA:acetylCoA C-myristoyltransferase, EC 2.3.1.155, 2.3.1.16, 2.3.1.9
   CoA + 3-oxopalmitoyl-CoA(4-) <=> acetyl-CoA(4-) + myristoyl-CoA(4-)  (intracellular)
   Genes: CtCNB1_2926 or CtCNB1_4203

7. trans-Tetradec-2-enoyl-CoA reductase, EC 1.3.1.38, 1.3.1.8
   H(+) + NADPH + trans-tetradec-2-enoyl-CoA <=> myristoyl-CoA(4-) + NADP(+)  (intracellular)
   Genes: CtCNB1_0221 or CtCNB1_0393 or CtCNB1_1710 or CtCNB1_1722 or CtCNB1_2199 or CtCNB1_2794 or CtCNB1_2982 or CtCNB1_3066 or CtCNB1_3067

8. hexadecanoyl-CoA:NADP+ trans-2-oxidoreductase, EC 1.3.1.38, 1.3.1.8
   H(+) + (E)-hexadec-2-enoyl-CoA + NADPH <=> NADP(+) + palmitoyl-CoA  (intracellular)
   Genes: CtCNB1_0221 or CtCNB1_0393 or CtCNB1_1710 or CtCNB1_1722 or CtCNB1_2199 or CtCNB1_2794 or CtCNB1_2982 or CtCNB1_3066 or CtCNB1_3067

9. trans-Dodec-2-enoyl-CoA reductase, EC 1.3.1.38, 1.3.1.8
   H(+) + NADPH + trans-dodec-2-enoyl-CoA(4-) <=> lauroyl-CoA(4-) + NADP(+)  (intracellular)
   Genes: CtCNB1_0221 or CtCNB1_0393 or CtCNB1_1710 or CtCNB1_1722 or CtCNB1_2199 or CtCNB1_2794 or CtCNB1_2982 or CtCNB1_3066 or CtCNB1_3067

10. trans-Dec-2-enoyl-CoA reductase, EC 1.3.1.38, 1.3.1.8
   H(+) + trans-dec-2-enoyl-CoA + NADPH <=> decanoyl-CoA + NADP(+)  (intracellular)
   Genes: CtCNB1_0221 or CtCNB1_0393 or CtCNB1_1710 or CtCNB1_1722 or CtCNB1_2199 or CtCNB1_2794 or CtCNB1_2982 or CtCNB1_3066 or CtCNB1_3067

11. trans-Oct-2-enoyl-CoA reductase, EC 1.3.1.38, 1.3.1.8
   H(+) + NADPH + trans-oct-2-enoyl-CoA <=> octanoyl-CoA(4-) + NADP(+)  (intracellular)
   Genes: CtCNB1_0221 or CtCNB1_0393 or CtCNB1_1710 or CtCNB1_1722 or CtCNB1_2199 or CtCNB1_2794 or CtCNB1_2982 or CtCNB1_3066 or CtCNB1_3067

12. trans-Hex-2-enoyl-CoA reductase, EC 1.3.1.38, 1.3.1.8
   H(+) + NADPH + trans-hex-2-enoyl-CoA <=> NADP(+) + hexanoyl-CoA  (intracellular)
   Genes: CtCNB1_0221 or CtCNB1_0393 or CtCNB1_1710 or CtCNB1_1722 or CtCNB1_2199 or CtCNB1_2794 or CtCNB1_2952 or CtCNB1_2982 or CtCNB1_3066 or CtCNB1_3067

13. Palmitoyl-CoA hydrolase, EC 3.1.2.2, 3.1.2.22
   H2O + palmitoyl-CoA <=> H(+) + palmitate + CoA  (intracellular)
   Genes: CtCNB1_4196 or CtCNB1_2946 or CtCNB1_2329 or CtCNB1_4324 or CtCNB1_4404 or CtCNB1_4619

14. (S)-hydroxyhexanoyl-CoA:NAD+ oxidoreductase, EC 1.1.1.211, 1.1.1.35
   H(+) + NADH(2-) + 3-oxohexanoyl-CoA <=> (S)-3-hydroxyhexanoyl-CoA + NAD(+)  (intracellular)
   Genes: CtCNB1_1297 or CtCNB1_2954 or CtCNB1_3763 or CtCNB1_4204

15. (S)-Hydroxyhexanoyl-CoA hydro-lyase, EC 4.2.1.-, 4.2.1.17, 4.2.1.74
   H2O + trans-hex-2-enoyl-CoA <=> (S)-3-hydroxyhexanoyl-CoA  (intracellular)
   Genes: CtCNB1_1278 or CtCNB1_1280 or CtCNB1_1297 or CtCNB1_4056

16. (S)-hydroxyoctanoyl-CoA:NAD+ oxidoreductase, EC 1.1.1.211, 1.1.1.35
   H(+) + NADH(2-) + 3-oxooctanoyl-CoA <=> (S)-3-hydroxyoctanoyl-CoA + NAD(+)  (intracellular)
   Genes: CtCNB1_1297 or CtCNB1_2954 or CtCNB1_3763 or CtCNB1_4204

17. (S)-Hydroxyoctanoyl-CoA hydro-lyase, EC 4.2.1.17, 4.2.1.74
   H2O + trans-oct-2-enoyl-CoA <=> (S)-3-hydroxyoctanoyl-CoA  (intracellular)
   Genes: CtCNB1_1278 or CtCNB1_1280 or CtCNB1_1297 or CtCNB1_4056

18. (S)-hydroxydecanoyl-CoA:NAD+ oxidoreductase, EC 1.1.1.211, 1.1.1.35
   H(+) + NADH(2-) + 3-oxodecanoyl-CoA <=> (S)-3-hydroxydecanoyl-CoA + NAD(+)  (intracellular)
   Genes: CtCNB1_1297 or CtCNB1_2954 or CtCNB1_3763 or CtCNB1_4204

19. (S)-Hydroxydecanoyl-CoA hydro-lyase, EC 4.2.1.17, 4.2.1.74
   H2O + trans-dec-2-enoyl-CoA <=> (S)-3-hydroxydecanoyl-CoA  (intracellular)
   Genes: CtCNB1_1278 or CtCNB1_1280 or CtCNB1_1297 or CtCNB1_4056

20. (S)-3-hydroxydodecanoyl-CoA:NAD+ oxidoreductase, EC 1.1.1.211, 1.1.1.35
   H(+) + NADH(2-) + 3-oxolauroyl-CoA <=> (S)-3-hydroxylauroyl-CoA + NAD(+)  (intracellular)
   Genes: CtCNB1_1297 or CtCNB1_2954 or CtCNB1_3763 or CtCNB1_4204

21. (S)-3-Hydroxydodecanoyl-CoA hydro-lyase, EC 4.2.1.17, 4.2.1.74
   H2O + trans-dodec-2-enoyl-CoA(4-) <=> (S)-3-hydroxylauroyl-CoA  (intracellular)
   Genes: CtCNB1_1278 or CtCNB1_1280 or CtCNB1_1297 or CtCNB1_4056

22. (S)-3-Hydroxytetradecanoyl-CoA:NAD+ oxidoreductase, EC 1.1.1.211, 1.1.1.35
   H(+) + NADH(2-) + 3-oxotetradecanoyl-CoA <=> (S)-3-hydroxytetradecanoyl-CoA + NAD(+)  (intracellular)
   Genes: CtCNB1_1297 or CtCNB1_2954 or CtCNB1_3763 or CtCNB1_4204

23. (S)-3-Hydroxytetradecanoyl-CoA hydro-lyase, EC 4.2.1.17, 4.2.1.74
   H2O + trans-tetradec-2-enoyl-CoA <=> (S)-3-hydroxytetradecanoyl-CoA  (intracellular)
   Genes: CtCNB1_1278 or CtCNB1_1280 or CtCNB1_1297 or CtCNB1_4056

24. (S)-3-Hydroxyhexadecanoyl-CoA:NAD+ oxidoreductase, EC 1.1.1.211, 1.1.1.35
   H(+) + NADH(2-) + 3-oxopalmitoyl-CoA(4-) <=> NAD(+) + (S)-3-hydroxypalmitoyl-CoA  (intracellular)
   Genes: CtCNB1_1297 or CtCNB1_2954 or CtCNB1_3763 or CtCNB1_4204

25. (S)-3-Hydroxyhexadecanoyl-CoA hydro-lyase, EC 4.2.1.17, 4.2.1.74
   H2O + (E)-hexadec-2-enoyl-CoA <=> (S)-3-hydroxypalmitoyl-CoA  (intracellular)
   Genes: CtCNB1_1278 or CtCNB1_1280 or CtCNB1_1297 or CtCNB1_4056

Genes: CtCNB1_0030, CtCNB1_0487, CtCNB1_1283, CtCNB1_1291, CtCNB1_1296, CtCNB1_2056, CtCNB1_2351, CtCNB1_2953, CtCNB1_3762, CtCNB1_2926, CtCNB1_4203, CtCNB1_1297, CtCNB1_2954, CtCNB1_3763, CtCNB1_4204, CtCNB1_1278, CtCNB1_1280, CtCNB1_4056, CtCNB1_4196, CtCNB1_2946, CtCNB1_2329, CtCNB1_4324, CtCNB1_4404, CtCNB1_4619, CtCNB1_0221, CtCNB1_0393, CtCNB1_1710, CtCNB1_1722, CtCNB1_2199, CtCNB1_2794, CtCNB1_2982, CtCNB1_3066, CtCNB1_3067, CtCNB1_2952